EMBL GEMs Enhydrobacter aerosaccus ATCC 27094: Polyprenyl Metabolism
Organism: Enhydrobacter aerosaccus ATCC 27094
5 reactions and 2 genes.
The model file names no subsystems; reactions are grouped by the subsystem or pathway that their identifiers have in BiGG, VMH, KEGG or MetaCyc, so a group may be only a fragment of its pathway.

1. DCPDPS
   Farnesyl diphosphate + 7 Isopentenyl diphosphate => 7 Diphosphate + (E,E,E,E,E,E,E,Z,Z) Decaprenyl diphosphate  (cytosol)

2. UDPDPS2
   Isopentenyl diphosphate + (E,E,E,E,E,E,E,Z,Z) Decaprenyl diphosphate => Diphosphate + Undecaprenyl diphosphate  (cytosol)
   Genes: WP_085932885.1

3. Decaprenyl synthase, EC 2.5.1.91
   Farnesyl diphosphate + 7 Isopentenyl diphosphate => 7 Diphosphate + All trans Decaprenyl diphosphate  (cytosol)
   Genes: WP_085932885.1

4. Undecaprenyl-diphosphate synthase
   Isopentenyl diphosphate + All trans Decaprenyl diphosphate => Diphosphate + Undecaprenyl diphosphate  (cytosol)
   Genes: WP_085932885.1

5. 2C-methyl-D-erythritol 2,4 cyclodiphosphate dehydratase
   2-C-methyl-D-erythritol 2,4-cyclodiphosphate + H+ => 1-hydroxy-2-methyl-2-(E)-butenyl 4-diphosphate + H2O  (cytosol)
   Genes: WP_085937350.1

Genes: WP_085932885.1, WP_085937350.1